Aliivibrio_salmonicida_A_A32_bc76_testmultiplegenomes (TheMEMOLab/SalmonMicrobialGenomeAtlas_SMGA): Transport (part 2 of 2)
Organism: Aliivibrio salmonicida
143 reactions and 206 genes.
The model file names no subsystems; reactions are grouped by the subsystem or pathway that their identifiers have in BiGG, VMH, KEGG or MetaCyc, so a group may be only a fragment of its pathway.

reaction | equation | compartment | EC | gene rule | PMID
R_rxn05494: D alanine transport via proton symport | D-Alanine [extracellular space] + H+ [extracellular space] <=> H+ [cytosol] + D-Alanine [cytosol] | several | 2.A.3.1.- | Aliivibrio_salmonicida_A_A32_bc76__testmultiplegenomes.RAST.CDS.2382 or Aliivibrio_salmonicida_A_A32_bc76__testmultiplegenomes.RAST.CDS.2323 | -
R_rxn05508: TRANS RXNBWI 115637cemaizeexpASN | L-Asparagine [extracellular space] + H+ [extracellular space] <=> H+ [cytosol] + L-Asparagine [cytosol] | several | - | unknown gene | -
R_rxn05514: calcium transport inout via proton antiporter | H+ [extracellular space] + Calcium [cytosol] <=> H+ [cytosol] + Calcium [extracellular space] | several | 2.A.19.-.- | Aliivibrio_salmonicida_A_A32_bc76__testmultiplegenomes.RAST.CDS.377 | -
R_rxn05516: Cadmium translocating P type ATPase | ATP [cytosol] + H2O [cytosol] + Cadmium [cytosol] => H+ [cytosol] + ADP [cytosol] + Phosphate [cytosol] + Cadmium [extracellular space] | several | 3.6.3.3, 3.6.3.46, 3.A.3.-.- | Aliivibrio_salmonicida_A_A32_bc76__testmultiplegenomes.RAST.CDS.1075 or Aliivibrio_salmonicida_A_A32_bc76__testmultiplegenomes.RAST.CDS.789 | -
R_rxn05527: TRANS RXN 199ce | Cytosine [extracellular space] + H+ [extracellular space] <=> H+ [cytosol] + Cytosine [cytosol] | several | - | Aliivibrio_salmonicida_A_A32_bc76__testmultiplegenomes.RAST.CDS.515 | -
R_rxn05539: oligopeptide transporting ATPase | ATP [cytosol] + H2O [cytosol] + Cys Gly [extracellular space] => H+ [cytosol] + ADP [cytosol] + Phosphate [cytosol] + Cys Gly [cytosol] | several | 3.6.3.23, 3.A.1.5.- | Aliivibrio_salmonicida_A_A32_bc76__testmultiplegenomes.RAST.CDS.2772 or Aliivibrio_salmonicida_A_A32_bc76__testmultiplegenomes.RAST.CDS.2774 or Aliivibrio_salmonicida_A_A32_bc76__testmultiplegenomes.RAST.CDS.2775 | -
R_rxn05561: Transport of dicarboxylates extracellular | Fumarate [extracellular space] + H+ [extracellular space] <=> H+ [cytosol] + Fumarate [cytosol] | several | 2.A.56.-.- | Aliivibrio_salmonicida_A_A32_bc76__testmultiplegenomes.RAST.CDS.2330 or Aliivibrio_salmonicida_A_A32_bc76__testmultiplegenomes.RAST.CDS.4262 or Aliivibrio_salmonicida_A_A32_bc76__testmultiplegenomes.RAST.CDS.2622 | -
R_rxn05578: TRANS RXNBWI 115531ce | Glycerol 3-phosphate [extracellular space] + H+ [extracellular space] <=> H+ [cytosol] + Glycerol 3-phosphate [cytosol] | several | - | Aliivibrio_salmonicida_A_A32_bc76__testmultiplegenomes.RAST.CDS.1101 | -
R_rxn05582: TRANS RXNBWI 115637cemaizeexpGLY | Glycine [extracellular space] + H+ [extracellular space] <=> H+ [cytosol] + Glycine [cytosol] | several | 2.A.3.1.- | unknown gene | -
R_rxn05605: Maltose permease MAL31 | H+ [extracellular space] + L-Malate [extracellular space] <=> H+ [cytosol] + L-Malate [cytosol] | several | 2.A.56.-.- | Aliivibrio_salmonicida_A_A32_bc76__testmultiplegenomes.RAST.CDS.2330 or Aliivibrio_salmonicida_A_A32_bc76__testmultiplegenomes.RAST.CDS.2622 | -
R_rxn05608: ATP phosphohydrolase disaccharide importing | ATP [cytosol] + H2O [cytosol] + Maltotriose [extracellular space] => H+ [cytosol] + ADP [cytosol] + Phosphate [cytosol] + Maltotriose [cytosol] | several | 3.6.3.18 | Aliivibrio_salmonicida_A_A32_bc76__testmultiplegenomes.RAST.CDS.2992 or (Aliivibrio_salmonicida_A_A32_bc76__testmultiplegenomes.RAST.CDS.2999 or Aliivibrio_salmonicida_A_A32_bc76__testmultiplegenomes.RAST.CDS.3018) | -
R_rxn05613: L methionine S oxide transport via ABC system | ATP [cytosol] + H2O [cytosol] + L-Methionine Sulfoxide [extracellular space] => H+ [cytosol] + ADP [cytosol] + Phosphate [cytosol] + L-Methionine Sulfoxide [cytosol] | several | - | Aliivibrio_salmonicida_A_A32_bc76__testmultiplegenomes.RAST.CDS.677 and (Aliivibrio_salmonicida_A_A32_bc76__testmultiplegenomes.RAST.CDS.4096 or Aliivibrio_salmonicida_A_A32_bc76__testmultiplegenomes.RAST.CDS.4098) and Aliivibrio_salmonicida_A_A32_bc76__testmultiplegenomes.RAST.CDS.678 | -
R_rxn05614: L methionine R oxide transport via ABC system | ATP [cytosol] + H2O [cytosol] + L-methionine-R-sulfoxide [extracellular space] => H+ [cytosol] + ADP [cytosol] + Phosphate [cytosol] + L-methionine-R-sulfoxide [cytosol] | several | - | Aliivibrio_salmonicida_A_A32_bc76__testmultiplegenomes.RAST.CDS.677 and (Aliivibrio_salmonicida_A_A32_bc76__testmultiplegenomes.RAST.CDS.4098 or Aliivibrio_salmonicida_A_A32_bc76__testmultiplegenomes.RAST.CDS.4096) and Aliivibrio_salmonicida_A_A32_bc76__testmultiplegenomes.RAST.CDS.678 | -
R_rxn05618: manganese transport in via proton symport | H+ [extracellular space] + Manganese [extracellular space] => H+ [cytosol] + Manganese [cytosol] | several | 2.A.55.-.- | unknown gene | -
R_rxn05645: riboflavin transport in via proton symport | H+ [extracellular space] + Riboflavin [extracellular space] <=> H+ [cytosol] + Riboflavin [cytosol] | several | - | unknown gene | -
R_rxn05654: Transport of succinate extracellular | H+ [extracellular space] + Succinate [extracellular space] <=> H+ [cytosol] + Succinate [cytosol] | several | 2.A.56.-.- | Aliivibrio_salmonicida_A_A32_bc76__testmultiplegenomes.RAST.CDS.1602 or Aliivibrio_salmonicida_A_A32_bc76__testmultiplegenomes.RAST.CDS.2330 or Aliivibrio_salmonicida_A_A32_bc76__testmultiplegenomes.RAST.CDS.4262 or Aliivibrio_salmonicida_A_A32_bc76__testmultiplegenomes.RAST.CDS.2622 | -
R_rxn05663: TRANS RXNBWI 115637cemaizeexpTRP | H+ [extracellular space] + L-Tryptophan [extracellular space] <=> H+ [cytosol] + L-Tryptophan [cytosol] | several | 2.A.3.1.- | unknown gene | -
R_rxn05669: TRANS RXNBWI 115637cemaizeexpVAL | H+ [extracellular space] + L-Valine [extracellular space] <=> H+ [cytosol] + L-Valine [cytosol] | several | - | unknown gene | -
R_rxn05687: Transport of putrescine extracellular | H+ [extracellular space] + Putrescine [extracellular space] => H+ [cytosol] + Putrescine [cytosol] | several | - | Aliivibrio_salmonicida_A_A32_bc76__testmultiplegenomes.RAST.CDS.3705 | -
R_rxn08070: Adenosylcobalamin transport via ABC system periplasm | ATP [cytosol] + H2O [cytosol] + Adenosylcobalamin [extracellular space] => H+ [cytosol] + ADP [cytosol] + Phosphate [cytosol] + Adenosylcobalamin [cytosol] | several | 3.6.3.33 | Aliivibrio_salmonicida_A_A32_bc76__testmultiplegenomes.RAST.CDS.3697 | -
R_rxn08098: D alanyl D alanine DalaDala transport via ABC system periplasm | ATP [cytosol] + H2O [cytosol] + D-Alanyl-D-alanine [extracellular space] => H+ [cytosol] + ADP [cytosol] + Phosphate [cytosol] + D-Alanyl-D-alanine [cytosol] | several | 3.6.3.23 | Aliivibrio_salmonicida_A_A32_bc76__testmultiplegenomes.RAST.CDS.2772 or Aliivibrio_salmonicida_A_A32_bc76__testmultiplegenomes.RAST.CDS.2774 or Aliivibrio_salmonicida_A_A32_bc76__testmultiplegenomes.RAST.CDS.2775 | -
R_rxn08192: ABC 5 RXNcp | ATP [cytosol] + H2O [cytosol] + Cob(I)alamin [extracellular space] => H+ [cytosol] + ADP [cytosol] + Phosphate [cytosol] + Cob(I)alamin [cytosol] | several | 3.6.3.33 | Aliivibrio_salmonicida_A_A32_bc76__testmultiplegenomes.RAST.CDS.2694 or Aliivibrio_salmonicida_A_A32_bc76__testmultiplegenomes.RAST.CDS.3697 | -
R_rxn08213: TRANS RXN 99cp | Choline [extracellular space] + H+ [extracellular space] <=> H+ [cytosol] + Choline [cytosol] | several | - | (Aliivibrio_salmonicida_A_A32_bc76__testmultiplegenomes.RAST.CDS.1636 or Aliivibrio_salmonicida_A_A32_bc76__testmultiplegenomes.RAST.CDS.2771 or Aliivibrio_salmonicida_A_A32_bc76__testmultiplegenomes.RAST.CDS.3562) or (Aliivibrio_salmonicida_A_A32_bc76__testmultiplegenomes.RAST.CDS.1639 or Aliivibrio_salmonicida_A_A32_bc76__testmultiplegenomes.RAST.CDS.690) | -
R_rxn08233: Chlorideproton antiport | H+ [cytosol] + 2 Chloride [extracellular space] <=> H+ [extracellular space] + 2 Chloride [cytosol] | several | - | Aliivibrio_salmonicida_A_A32_bc76__testmultiplegenomes.RAST.CDS.2074 or Aliivibrio_salmonicida_A_A32_bc76__testmultiplegenomes.RAST.CDS.2073 | -
R_rxn08241: cobalt Co plus 2 transport via diffusion extracellular to periplasm | Co2+ [cytosol] <=> Co2+ [extracellular space] | several | - | Aliivibrio_salmonicida_A_A32_bc76__testmultiplegenomes.RAST.CDS.3692 | -
R_rxn08262: L carnitine outward transport H plus antiport | L-Carnitine [extracellular space] + H+ [extracellular space] <=> H+ [cytosol] + L-Carnitine [cytosol] | several | - | Aliivibrio_salmonicida_A_A32_bc76__testmultiplegenomes.RAST.CDS.1639 or Aliivibrio_salmonicida_A_A32_bc76__testmultiplegenomes.RAST.CDS.690 | -
R_rxn08428: ethanol transport via diffusion extracellular to periplasm | Ethanol [cytosol] => Ethanol [extracellular space] | several | - | unknown gene | -
R_rxn08475: iron II transport via diffusion extracellular to periplasm | Fe2+ [cytosol] <=> Fe2+ [extracellular space] | several | - | Aliivibrio_salmonicida_A_A32_bc76__testmultiplegenomes.RAST.CDS.1981 | -
R_rxn08691: hydrogen transport via diffusion extracellular to periplasm | Hydrogen [cytosol] <=> Hydrogen [extracellular space] | several | - | unknown gene | -
R_rxn08715: Mercury Hg plus 2 ABC transporter periplasm | ATP [cytosol] + H2O [cytosol] + Mercury charged 2 [cytosol] => H+ [cytosol] + ADP [cytosol] + Phosphate [cytosol] + Mercury charged 2 [extracellular space] | several | - | Aliivibrio_salmonicida_A_A32_bc76__testmultiplegenomes.RAST.CDS.789 or Aliivibrio_salmonicida_A_A32_bc76__testmultiplegenomes.RAST.CDS.1075 | -
R_rxn08734: hydrogenase ubiquinone 8 2 protons periplasm | 2 H+ [cytosol] + Hydrogen [cytosol] + Ubiquinone-8 [cytosol] => 2 H+ [extracellular space] + Ubiquinol-8 [cytosol] | several | 1.18.99.1 | Aliivibrio_salmonicida_A_A32_bc76__testmultiplegenomes.RAST.CDS.1845 | -
R_rxn08869: maltohexaose transport via ABC system periplasm | ATP [cytosol] + H2O [cytosol] + Maltohexaose [extracellular space] => H+ [cytosol] + ADP [cytosol] + Phosphate [cytosol] + Maltohexaose [cytosol] | several | - | Aliivibrio_salmonicida_A_A32_bc76__testmultiplegenomes.RAST.CDS.2992 or (Aliivibrio_salmonicida_A_A32_bc76__testmultiplegenomes.RAST.CDS.3018 or Aliivibrio_salmonicida_A_A32_bc76__testmultiplegenomes.RAST.CDS.2999) | -
R_rxn08995: NMN permease periplasm | NMN [extracellular space] <=> NMN [cytosol] | several | - | Aliivibrio_salmonicida_A_A32_bc76__testmultiplegenomes.RAST.CDS.1510 | -
R_rxn09001: Nitrate reductase Ubiquinol 8 periplasm | 2 H+ [cytosol] + Nitrate [cytosol] + Ubiquinol-8 [cytosol] => H2O [cytosol] + 2 H+ [extracellular space] + Nitrite [cytosol] + Ubiquinone-8 [cytosol] | several | 1.7.99.4 | ((Aliivibrio_salmonicida_A_A32_bc76__testmultiplegenomes.RAST.CDS.2186 or Aliivibrio_salmonicida_A_A32_bc76__testmultiplegenomes.RAST.CDS.2187) and Aliivibrio_salmonicida_A_A32_bc76__testmultiplegenomes.RAST.CDS.2188) or Aliivibrio_salmonicida_A_A32_bc76__testmultiplegenomes.RAST.CDS.4276 | -
R_rxn09003: Nitrate reductase Menaquinol 8 periplasm | 2 H+ [cytosol] + Nitrate [cytosol] + Menaquinol 8 [cytosol] => H2O [cytosol] + 2 H+ [extracellular space] + Nitrite [cytosol] + Menaquinone 8 [cytosol] | several | - | Aliivibrio_salmonicida_A_A32_bc76__testmultiplegenomes.RAST.CDS.4276 or Aliivibrio_salmonicida_A_A32_bc76__testmultiplegenomes.RAST.CDS.785 | -
R_rxn09182: 3 phenylpropionate transport via proton symport reversible periplasm | H+ [extracellular space] + Phenylpropanoate [extracellular space] <=> H+ [cytosol] + Phenylpropanoate [cytosol] | several | - | Aliivibrio_salmonicida_A_A32_bc76__testmultiplegenomes.RAST.CDS.2640 | -
R_rxn09295: NADP transhydrogenase periplasm | 2 H+ [extracellular space] + NADH [cytosol] + NADP+ [cytosol] => 2 H+ [cytosol] + NAD+ [cytosol] + NADPH [cytosol] | several | 1.6.1.1 | Aliivibrio_salmonicida_A_A32_bc76__testmultiplegenomes.RAST.CDS.3249 or Aliivibrio_salmonicida_A_A32_bc76__testmultiplegenomes.RAST.CDS.3248 or Aliivibrio_salmonicida_A_A32_bc76__testmultiplegenomes.RAST.CDS.3249 or Aliivibrio_salmonicida_A_A32_bc76__testmultiplegenomes.RAST.CDS.2698 | -
R_rxn09678: TRANS RXNBWI 115637cemaizeexpGLN | L-Glutamine [extracellular space] + H+ [extracellular space] <=> H+ [cytosol] + L-Glutamine [cytosol] | several | - | unknown gene | -
R_rxn09690: TRANS RXNBWI 115637cemaizeexpCYS | L-Cysteine [extracellular space] + H+ [extracellular space] <=> H+ [cytosol] + L-Cysteine [cytosol] | several | - | unknown gene | -
R_rxn09693: Biotin uptake | Biotin [extracellular space] + H+ [extracellular space] <=> H+ [cytosol] + Biotin [cytosol] | several | - | unknown gene | -
R_rxn09696: S adenosylmethionine permease SAM3 | S-Adenosyl-L-methionine [extracellular space] + H+ [extracellular space] <=> H+ [cytosol] + S-Adenosyl-L-methionine [cytosol] | several | - | unknown gene | -
R_rxn10155: L asparate transport via proton symport 3 H | L-Aspartate [extracellular space] + 3 H+ [extracellular space] => 3 H+ [cytosol] + L-Aspartate [cytosol] | several | - | Aliivibrio_salmonicida_A_A32_bc76__testmultiplegenomes.RAST.CDS.2330 or Aliivibrio_salmonicida_A_A32_bc76__testmultiplegenomes.RAST.CDS.2622 | -
R_rxn10157: Succintate transport via proton symport 3 H | 3 H+ [extracellular space] + Succinate [extracellular space] => 3 H+ [cytosol] + Succinate [cytosol] | several | - | Aliivibrio_salmonicida_A_A32_bc76__testmultiplegenomes.RAST.CDS.2330 or Aliivibrio_salmonicida_A_A32_bc76__testmultiplegenomes.RAST.CDS.2622 | -
R_rxn10161: Octadecanoate transport via proton symport | H+ [extracellular space] + Octadecanoate (n-C18:0) [extracellular space] <=> H+ [cytosol] + Octadecanoate (n-C18:0) [cytosol] | several | - | Aliivibrio_salmonicida_A_A32_bc76__testmultiplegenomes.RAST.CDS.2092 or Aliivibrio_salmonicida_A_A32_bc76__testmultiplegenomes.RAST.CDS.3641 or Aliivibrio_salmonicida_A_A32_bc76__testmultiplegenomes.RAST.CDS.1055 or Aliivibrio_salmonicida_A_A32_bc76__testmultiplegenomes.RAST.CDS.2091 | -
R_rxn10162: Hexadecanoate transport via proton symport | H+ [extracellular space] + Hexadecanoate (n-C16:0) [extracellular space] <=> H+ [cytosol] + Hexadecanoate (n-C16:0) [cytosol] | several | - | Aliivibrio_salmonicida_A_A32_bc76__testmultiplegenomes.RAST.CDS.1055 or Aliivibrio_salmonicida_A_A32_bc76__testmultiplegenomes.RAST.CDS.3641 or Aliivibrio_salmonicida_A_A32_bc76__testmultiplegenomes.RAST.CDS.2091 or Aliivibrio_salmonicida_A_A32_bc76__testmultiplegenomes.RAST.CDS.2092 | -
R_rxn10163: Tetradecanoate transport via proton symport | H+ [extracellular space] + Tetradecanoate (n-C14:0) [extracellular space] <=> H+ [cytosol] + Tetradecanoate (n-C14:0) [cytosol] | several | - | Aliivibrio_salmonicida_A_A32_bc76__testmultiplegenomes.RAST.CDS.2091 or Aliivibrio_salmonicida_A_A32_bc76__testmultiplegenomes.RAST.CDS.1055 or Aliivibrio_salmonicida_A_A32_bc76__testmultiplegenomes.RAST.CDS.3641 or Aliivibrio_salmonicida_A_A32_bc76__testmultiplegenomes.RAST.CDS.2092 | -
R_rxn10188: Fucose 1 phosphate transport via phosphate antiport | 2 Phosphate [cytosol] + L-Fucose 1-phosphate [extracellular space] <=> 2 Phosphate [extracellular space] + L-Fucose 1-phosphate [cytosol] | several | - | Aliivibrio_salmonicida_A_A32_bc76__testmultiplegenomes.RAST.CDS.3919 | -
R_rxn10344: Lead Pb plus 2 ABC transporter | ATP [cytosol] + H2O [cytosol] + Pb [cytosol] => H+ [cytosol] + ADP [cytosol] + Phosphate [cytosol] + Pb [extracellular space] | several | - | Aliivibrio_salmonicida_A_A32_bc76__testmultiplegenomes.RAST.CDS.789 or Aliivibrio_salmonicida_A_A32_bc76__testmultiplegenomes.RAST.CDS.1075 | -
R_rxn10471: Methane Transport | Methane [extracellular space] <=> Methane [cytosol] | several | - | unknown gene | -
R_rxn10570: Methanol diffusion | Methanol [extracellular space] <=> Methanol [cytosol] | several | - | unknown gene | -
R_rxn11268: phosphate ABC transporter permease protein | H+ [cytosol] + Diphosphate [cytosol] => H+ [extracellular space] + Diphosphate [extracellular space] | several | - | Aliivibrio_salmonicida_A_A32_bc76__testmultiplegenomes.RAST.CDS.2509 | -
R_rxn12549: 4 Hydroxybenzoate transport via proton symport | 4-Hydroxybenzoate [extracellular space] + H+ [extracellular space] <=> H+ [cytosol] + 4-Hydroxybenzoate [cytosol] | several | - | Aliivibrio_salmonicida_A_A32_bc76__testmultiplegenomes.RAST.CDS.2284 | -
R_rxn12666: Pyridoxal transport | Pyridoxal [extracellular space] <=> Pyridoxal [cytosol] | several | - | unknown gene | -
R_rxn12848: Gly Cys ABC transporters | ATP [cytosol] + H2O [cytosol] + glycys [extracellular space] => H+ [cytosol] + ADP [cytosol] + Phosphate [cytosol] + glycys [cytosol] | several | 3.A.1.5.- | Aliivibrio_salmonicida_A_A32_bc76__testmultiplegenomes.RAST.CDS.986 or Aliivibrio_salmonicida_A_A32_bc76__testmultiplegenomes.RAST.CDS.987 | -
R_rxn14427: Nitrate reductase cytochrome c type 2 protons translocated | 3 H+ [extracellular space] + Nitrate [cytosol] + cytcr [cytosol] => H2O [cytosol] + Nitrite [cytosol] + cytcox [cytosol] | several | - | Aliivibrio_salmonicida_A_A32_bc76__testmultiplegenomes.RAST.CDS.784 or (Aliivibrio_salmonicida_A_A32_bc76__testmultiplegenomes.RAST.CDS.2186 or Aliivibrio_salmonicida_A_A32_bc76__testmultiplegenomes.RAST.CDS.2187) or Aliivibrio_salmonicida_A_A32_bc76__testmultiplegenomes.RAST.CDS.2188 or Aliivibrio_salmonicida_A_A32_bc76__testmultiplegenomes.RAST.CDS.2189 or Aliivibrio_salmonicida_A_A32_bc76__testmultiplegenomes.RAST.CDS.4276 or Aliivibrio_salmonicida_A_A32_bc76__testmultiplegenomes.RAST.CDS.785 | -
R_rxn18486: ATP phosphohydrolase disaccharide importing | ATP [cytosol] + H2O [cytosol] + N,N'-diacetylchitobiose [extracellular space] => H+ [cytosol] + ADP [cytosol] + Phosphate [cytosol] + N,N'-diacetylchitobiose [cytosol] | several | 3.6.3.18 | Aliivibrio_salmonicida_A_A32_bc76__testmultiplegenomes.RAST.CDS.2416 or Aliivibrio_salmonicida_A_A32_bc76__testmultiplegenomes.RAST.CDS.2412 or Aliivibrio_salmonicida_A_A32_bc76__testmultiplegenomes.RAST.CDS.2413 or Aliivibrio_salmonicida_A_A32_bc76__testmultiplegenomes.RAST.CDS.2415 or Aliivibrio_salmonicida_A_A32_bc76__testmultiplegenomes.RAST.CDS.2414 | -
R_rxn30453: 2 Aminoethylphosphonate transport via ABC system | ATP [cytosol] + H2O [cytosol] + 2 Aminoethyl phosphonate [extracellular space] => H+ [cytosol] + ADP [cytosol] + Phosphate [cytosol] + 2 Aminoethyl phosphonate [cytosol] | several | - | Aliivibrio_salmonicida_A_A32_bc76__testmultiplegenomes.RAST.CDS.2865 or Aliivibrio_salmonicida_A_A32_bc76__testmultiplegenomes.RAST.CDS.2864 or (Aliivibrio_salmonicida_A_A32_bc76__testmultiplegenomes.RAST.CDS.2863 or Aliivibrio_salmonicida_A_A32_bc76__testmultiplegenomes.RAST.CDS.2862) | -
R_rxn05151: ATP phosphohydrolase polar amino acid importing | ATP [cytosol] + H2O [cytosol] + L-Lysine [extracellular space] => H+ [cytosol] + ADP [cytosol] + Phosphate [cytosol] + L-Lysine [cytosol] | several | 3.6.3.21 | (Aliivibrio_salmonicida_A_A32_bc76__testmultiplegenomes.RAST.CDS.995 or Aliivibrio_salmonicida_A_A32_bc76__testmultiplegenomes.RAST.CDS.994) or Aliivibrio_salmonicida_A_A32_bc76__testmultiplegenomes.RAST.CDS.997 | -
R_rxn05305: L lysine transport out via proton antiport reversible | H+ [extracellular space] + L-Lysine [cytosol] <=> H+ [cytosol] + L-Lysine [extracellular space] | several | - | Aliivibrio_salmonicida_A_A32_bc76__testmultiplegenomes.RAST.CDS.1219 or Aliivibrio_salmonicida_A_A32_bc76__testmultiplegenomes.RAST.CDS.4157 or Aliivibrio_salmonicida_A_A32_bc76__testmultiplegenomes.RAST.CDS.2873 or Aliivibrio_salmonicida_A_A32_bc76__testmultiplegenomes.RAST.CDS.4013 or Aliivibrio_salmonicida_A_A32_bc76__testmultiplegenomes.RAST.CDS.1694 or Aliivibrio_salmonicida_A_A32_bc76__testmultiplegenomes.RAST.CDS.3070 | -
R_rxn08187: LysineCadaverine antiporter periplasm | H+ [extracellular space] + L-Lysine [extracellular space] + 1,5-Diaminopentane [cytosol] <=> H+ [cytosol] + 1,5-Diaminopentane [extracellular space] + L-Lysine [cytosol] | several | - | Aliivibrio_salmonicida_A_A32_bc76__testmultiplegenomes.RAST.CDS.2322 | -
R_rxn05165: nonpolar amino acid transporting ATPase | ATP [cytosol] + H2O [cytosol] + L-Proline [extracellular space] => H+ [cytosol] + ADP [cytosol] + Phosphate [cytosol] + L-Proline [cytosol] | several | 3.6.3.22 | Aliivibrio_salmonicida_A_A32_bc76__testmultiplegenomes.RAST.CDS.670 or Aliivibrio_salmonicida_A_A32_bc76__testmultiplegenomes.RAST.CDS.3829 or Aliivibrio_salmonicida_A_A32_bc76__testmultiplegenomes.RAST.CDS.3830 or (Aliivibrio_salmonicida_A_A32_bc76__testmultiplegenomes.RAST.CDS.3831 or Aliivibrio_salmonicida_A_A32_bc76__testmultiplegenomes.RAST.CDS.4077) | -
R_rxn05221: Na plus Proline L symporter | Sodium [extracellular space] + L-Proline [extracellular space] <=> L-Proline [cytosol] + Sodium [cytosol] | several | - | Aliivibrio_salmonicida_A_A32_bc76__testmultiplegenomes.RAST.CDS.2856 | -
R_rxn05638: TRANS RXNBWI 115637cemaizeexpPRO | H+ [cytosol] + L-Proline [cytosol] => H+ [extracellular space] + L-Proline [extracellular space] | several | - | unknown gene | -
R_rxn05175: spermidine transport via ABC system | ATP [cytosol] + H2O [cytosol] + Spermidine [extracellular space] => H+ [cytosol] + ADP [cytosol] + Phosphate [cytosol] + Spermidine [cytosol] | several | 3.6.3.31 | Aliivibrio_salmonicida_A_A32_bc76__testmultiplegenomes.RAST.CDS.1421 or (Aliivibrio_salmonicida_A_A32_bc76__testmultiplegenomes.RAST.CDS.1420 or Aliivibrio_salmonicida_A_A32_bc76__testmultiplegenomes.RAST.CDS.1419) or (Aliivibrio_salmonicida_A_A32_bc76__testmultiplegenomes.RAST.CDS.4023 or Aliivibrio_salmonicida_A_A32_bc76__testmultiplegenomes.RAST.CDS.1423) or Aliivibrio_salmonicida_A_A32_bc76__testmultiplegenomes.RAST.CDS.1422 | -
R_rxn05652: spermidine transport in via proton antiport | H+ [extracellular space] + Spermidine [cytosol] <=> H+ [cytosol] + Spermidine [extracellular space] | several | - | unknown gene | -
R_rxn05206: TRANS RXN 187ce | Potassium [cytosol] => Potassium [extracellular space] | several | 1.A.1.-.- | Aliivibrio_salmonicida_A_A32_bc76__testmultiplegenomes.RAST.CDS.1481 or Aliivibrio_salmonicida_A_A32_bc76__testmultiplegenomes.RAST.CDS.1221 or Aliivibrio_salmonicida_A_A32_bc76__testmultiplegenomes.RAST.CDS.1220 or Aliivibrio_salmonicida_A_A32_bc76__testmultiplegenomes.RAST.CDS.1059 or Aliivibrio_salmonicida_A_A32_bc76__testmultiplegenomes.RAST.CDS.4018 | -
R_rxn05595: TRANS RXN 3ce | H+ [extracellular space] + Potassium [extracellular space] <=> H+ [cytosol] + Potassium [cytosol] | several | 2.A.37.-.- | Aliivibrio_salmonicida_A_A32_bc76__testmultiplegenomes.RAST.CDS.2798 or (Aliivibrio_salmonicida_A_A32_bc76__testmultiplegenomes.RAST.CDS.18 or Aliivibrio_salmonicida_A_A32_bc76__testmultiplegenomes.RAST.CDS.2799) | -
R_rxn05596: TRANS RXNBWI 115525cemaizeexpK plus | H+ [extracellular space] + Potassium [cytosol] => H+ [cytosol] + Potassium [extracellular space] | several | 2.A.37.-.- | Aliivibrio_salmonicida_A_A32_bc76__testmultiplegenomes.RAST.CDS.188 or Aliivibrio_salmonicida_A_A32_bc76__testmultiplegenomes.RAST.CDS.187 | -
R_rxn05297: TRANS RXNBWI 115637cemaizeexpGLT | H+ [cytosol] + L-Glutamate [cytosol] => L-Glutamate [extracellular space] + H+ [extracellular space] | several | - | Aliivibrio_salmonicida_A_A32_bc76__testmultiplegenomes.RAST.CDS.1768 or Aliivibrio_salmonicida_A_A32_bc76__testmultiplegenomes.RAST.CDS.1637 or Aliivibrio_salmonicida_A_A32_bc76__testmultiplegenomes.RAST.CDS.1597 | -
R_rxn05298: Na plus glutamate symport | L-Glutamate [extracellular space] + Sodium [extracellular space] <=> L-Glutamate [cytosol] + Sodium [cytosol] | several | - | Aliivibrio_salmonicida_A_A32_bc76__testmultiplegenomes.RAST.CDS.3197 or Aliivibrio_salmonicida_A_A32_bc76__testmultiplegenomes.RAST.CDS.1768 or Aliivibrio_salmonicida_A_A32_bc76__testmultiplegenomes.RAST.CDS.3969 or Aliivibrio_salmonicida_A_A32_bc76__testmultiplegenomes.RAST.CDS.3199 or Aliivibrio_salmonicida_A_A32_bc76__testmultiplegenomes.RAST.CDS.1597 or Aliivibrio_salmonicida_A_A32_bc76__testmultiplegenomes.RAST.CDS.3198 | -
R_rxn05528: Copper transporting ATPase | ATP [cytosol] + H2O [cytosol] + Copper [cytosol] => H+ [cytosol] + ADP [cytosol] + Phosphate [cytosol] + Copper [extracellular space] | several | 3.6.3.-, 3.6.3.4, 3.A.3.-.- | Aliivibrio_salmonicida_A_A32_bc76__testmultiplegenomes.RAST.CDS.1075 or Aliivibrio_salmonicida_A_A32_bc76__testmultiplegenomes.RAST.CDS.789 or Aliivibrio_salmonicida_A_A32_bc76__testmultiplegenomes.RAST.CDS.1433 | -
R_rxn10481: Copper transport via ABC system | ATP [cytosol] + H2O [cytosol] + Copper [extracellular space] => H+ [cytosol] + ADP [cytosol] + Phosphate [cytosol] + Copper [cytosol] | several | - | Aliivibrio_salmonicida_A_A32_bc76__testmultiplegenomes.RAST.CDS.789 or Aliivibrio_salmonicida_A_A32_bc76__testmultiplegenomes.RAST.CDS.1433 or Aliivibrio_salmonicida_A_A32_bc76__testmultiplegenomes.RAST.CDS.1075 | -
R_rxn05559: formate transport in via proton symport | Formate [extracellular space] + H+ [extracellular space] <=> H+ [cytosol] + Formate [cytosol] | several | - | Aliivibrio_salmonicida_A_A32_bc76__testmultiplegenomes.RAST.CDS.992 | -
R_rxn10114: formate dehydrogenase quinone 8 2 protons | 3 H+ [cytosol] + Formate [cytosol] + Ubiquinone-8 [cytosol] => 2 H+ [extracellular space] + CO2 [cytosol] + Ubiquinol-8 [cytosol] | several | 1.2.2.1 | Aliivibrio_salmonicida_A_A32_bc76__testmultiplegenomes.RAST.CDS.1336 | -
R_rxn27362: TRANS RXN 213ce | Oxalate [extracellular space] + Formate [cytosol] <=> Formate [extracellular space] + Oxalate [cytosol] | several | - | Aliivibrio_salmonicida_A_A32_bc76__testmultiplegenomes.RAST.CDS.3274 | -
R_rxn05616: TRANS RXN 141ce | Magnesium [cytosol] <=> Magnesium [extracellular space] | several | 1.A.35.-.- | Aliivibrio_salmonicida_A_A32_bc76__testmultiplegenomes.RAST.CDS.3692 | -
R_rxn08924: Mg2 plus importing ATPase | ATP [cytosol] + H2O [cytosol] + Magnesium [extracellular space] => H+ [cytosol] + ADP [cytosol] + Phosphate [cytosol] + Magnesium [cytosol] | several | 3.6.3.2, 7.2.2.m | unknown gene | -